One subsystem of KBase model GCF_000321415.2, a genome-scale metabolic model of Thioalkalivibrio nitratireducens DSM 14787: 23 reactions and 34 genes.
The model file names no subsystems; reactions are grouped by the subsystem or pathway that their identifiers have in BiGG, VMH, KEGG or MetaCyc, so a group may be only a fragment of its pathway.

- H2O [cytosol] + ATP [cytosol] + Pb [cytosol] => ADP [cytosol] + Phosphate [cytosol] + H+ [cytosol] + Pb [extracellular space]. Lead (Pb+2) ABC transporter, encoded by TVNIR_RS07330 and TVNIR_RS07315 and TVNIR_RS07555 and TVNIR_RS05115.
- PPi [cytosol] + H+ [cytosol] => PPi [extracellular space] + H+ [extracellular space]. phosphate ABC transporter permease protein, encoded by TVNIR_RS09495.
- NH3 [extracellular space] <=> NH3 [cytosol]. Ammonia transport via diffusion, encoded by TVNIR_RS02025.
- 0.5 O2 [cytosol] + 2.5 H+ [cytosol] + Ubiquinol-8 [cytosol] => H2O [cytosol] + 2.5 H+ [extracellular space] + Ubiquinone-8 [cytosol]. cytochrome oxidase bo3 (ubiquinol-8: 2.5 protons), encoded by (TVNIR_RS11655 and TVNIR_RS11660) or TVNIR_RS06770 or (TVNIR_RS12390 and TVNIR_RS12395 and TVNIR_RS09940) or (TVNIR_RS11670 and TVNIR_RS11665).
- H2O [cytosol] + ATP [cytosol] + Butyro-betaine [extracellular space] => ADP [cytosol] + Phosphate [cytosol] + H+ [cytosol] + Butyro-betaine [cytosol]. Butyro-betaine ABC transport, encoded by TVNIR_RS07490 and TVNIR_RS07500 and TVNIR_RS07495.
- H2O [cytosol] + ATP [cytosol] + 2 Citrate [extracellular space] + fe3 [extracellular space] => ADP [cytosol] + Phosphate [cytosol] + H+ [cytosol] + 2 Citrate [cytosol] + fe3 [cytosol]. iron (III) dicitrate transport via ABC system, encoded by TVNIR_RS12585 and TVNIR_RS06325.
- H2O [cytosol] + ATP [cytosol] + Vitamin B12r [extracellular space] => ADP [cytosol] + Phosphate [cytosol] + H+ [cytosol] + Vitamin B12r [cytosol]. ATP phosphohydrolase (vitamin B12-importing) (EC 3.6.3.33), encoded by TVNIR_RS16500 and TVNIR_RS06330.
- H2O [cytosol] + ATP [cytosol] + Mg [extracellular space] => ADP [cytosol] + Phosphate [cytosol] + H+ [cytosol] + Mg [cytosol]. Mg2+-importing ATPase (EC 3.6.3.2, 7.2.2.m), no gene assigned.
- Arsenate [cytosol] => Arsenate [extracellular space]. Arsenate transporter, encoded by TVNIR_RS04475.
- Phosphate [cytosol] + H+ [cytosol] => Phosphate [extracellular space] + H+ [extracellular space]. Inorganic phosphate transporter (EC 2.A.20.-.-), encoded by TVNIR_RS09495.
- H2O [cytosol] + ATP [cytosol] + ARSENOBETAINE [extracellular space] => ADP [cytosol] + Phosphate [cytosol] + H+ [cytosol] + ARSENOBETAINE [cytosol]. arsenobetaine transport in via ABC system, encoded by TVNIR_RS07490 and TVNIR_RS07500 and TVNIR_RS07495.
- H2O [cytosol] + ATP [cytosol] + Fe(III)dicitrate [extracellular space] => ADP [cytosol] + Phosphate [cytosol] + H+ [cytosol] + Fe(III)dicitrate [cytosol]. Fe(III)dicitrate-ABC transport (EC 3.6.3.34, 7.2.2.r), encoded by TVNIR_RS12585 and TVNIR_RS06325.
- H+ [extracellular space] + Nitrate [extracellular space] <=> H+ [cytosol] + Nitrate [cytosol]. nitrate transport in via proton symport, encoded by TVNIR_RS08245 and TVNIR_RS08250 and TVNIR_RS08255.
- Sulfate [extracellular space] + H+ [extracellular space] <=> Sulfate [cytosol] + H+ [cytosol]. sulfate transport in via proton symport (EC 2.A.53.-.-), encoded by TVNIR_RS07900 and TVNIR_RS09915.
- 0.5 O2 [cytosol] + 6 H+ [cytosol] + 2 Cytochrome c2+ [cytosol] <=> H2O [cytosol] + 4 H+ [extracellular space] + 2 Cytochrome c3+ [cytosol]. cytochrome-c oxidase (H+/e- = 2) (EC 1.9.3.1), encoded by TVNIR_RS14285 and TVNIR_RS14290 and TVNIR_RS14275.
- O2 [extracellular space] <=> O2 [cytosol]. O2 transport via diffusion, no gene assigned.
- H2O [cytosol] + ATP [cytosol] + Vitamin B12 [extracellular space] => ADP [cytosol] + Phosphate [cytosol] + H+ [cytosol] + Vitamin B12 [cytosol]. Vitamin ABC transport, encoded by TVNIR_RS16500 and TVNIR_RS06330.
- H+ [extracellular space] + Choline [extracellular space] <=> H+ [cytosol] + Choline [cytosol]. choline transport via proton symport, encoded by TVNIR_RS10455 and TVNIR_RS17815 and TVNIR_RS13275.
- CO2 [extracellular space] <=> CO2 [cytosol]. CO2 transporter via diffusion, no gene assigned.
- Cl- [extracellular space] => Cl- [cytosol]. chlorideion transport out via diffusion, no gene assigned.
- Co2+ [extracellular space] => Co2+ [cytosol]. cobalt transport in/out via permease (no H+), no gene assigned.
- H2O [cytosol] + ATP [cytosol] + Cu2+ [extracellular space] => ADP [cytosol] + Phosphate [cytosol] + Cu2+ [cytosol] + H+ [cytosol]. Copper transport via ABC system, encoded by TVNIR_RS00945 and TVNIR_RS07555 and TVNIR_RS07330 and TVNIR_RS07315 and TVNIR_RS05115.
- H2O [cytosol] + ATP [cytosol] + Cu2+ [cytosol] => ADP [cytosol] + Phosphate [cytosol] + Cu2+ [extracellular space] + H+ [cytosol]. Copper-transporting ATPase (EC 3.6.3.-, 3.6.3.4, 3.A.3.-.-), encoded by TVNIR_RS00945 and TVNIR_RS07555 and TVNIR_RS07330 and TVNIR_RS07315 and TVNIR_RS05115.

Subsystem: Transport